Retinol metabolism in Homo sapiens
Subsystem of blankName (saracardoso/Metabolic_Models), a genome-scale metabolic model of Homo sapiens. It holds 63 reactions and 99 genes.

1. MAR06632, EC 1.1.1.300
   NADP+ + retinol => H+ + NADPH + retinal  (endoplasmic reticulum)
   Genes: RDH11 or DHRS9 or RDH8 or RDH10 or RDH12 or DHRS3

2. MAR06647, EC 1.2.1.36
   H2O + NAD+ + retinal => 2 H+ + NADH + retinoate  (endoplasmic reticulum)
   Genes: ALDH1A2 or ALDH1A1

3. MAR06658, EC 1.14.14.1
   H+ + NADPH + O2 + retinoate => 18-hydroxy-all-trans-retinoate + H2O + NADP+  (endoplasmic reticulum)
   Genes: CYP3A43 or CYP2D6 or CYP3A5 or CYP2C18 or CYP2E1 or CYP2J2 or CYP19A1 or CYP1B1 or CYP2C9 or CYP2C8 or CYP1A1 or CYP1A2 or CYP4B1 or CYP2U1 or CYP3A4 or CYP3A7 or CYP2C19 or CYP2S1 or CYP4F11 or CYP4Z1 or CYP4F12 or CYP4X1 or CYP4F8 or CYP2B6 or CYP2F1 or CYP2A13 or CYP2A7 or CYP2A6
   Evidence: PMID 12091498, 10823918

4. MAR06660
   9-cis-retinoate <=> retinoate  (endoplasmic reticulum)
   Evidence: PMID 9647871

5. MAR06662
   13-cis-retinoate <=> retinoate  (endoplasmic reticulum)
   Evidence: PMID 9647871

6. MAR06701, EC 1.14.-.-
   H+ + NADPH + O2 + retinoate => 4-hydroxy-all-trans-retinoate + H2O + NADP+  (endoplasmic reticulum)
   Genes: CYP26A1

7. MAR06703, EC 1.14.-.-
   4-hydroxy-all-trans-retinoate + H+ + NADPH + O2 => 4-oxo-all-trans-retinoate + 2 H2O + NADP+  (endoplasmic reticulum)
   Genes: CYP26B1

8. MAR08713, EC 2.4.1.17
   retinoate + UDP-glucuronate => retinoyl-glucuronide + UDP  (endoplasmic reticulum)
   Genes: UGT1A1 or UGT1A8 or UGT1A10

9. MAR06649, EC 1.14.14.1
   H+ + NADPH + O2 + retinal => 4-OH-retinal + H2O + NADP+  (endoplasmic reticulum)
   Genes: CYP1A2
   Evidence: PMID 9647871

10. MAR06650
   retinal => 9-cis-retinal  (endoplasmic reticulum)
   Genes: RBP2 or RBP1
   Evidence: PMID 9647871

11. MAR06652, EC 1.2.1.36
   9-cis-retinal + H2O + NAD+ => 9-cis-retinoate + 2 H+ + NADH  (endoplasmic reticulum)
   Genes: ALDH1A2 or ALDH1A1
   Evidence: PMID 11007799, 11279029, 10559215 Closed in the default model.

12. MAR06665, EC 1.14.-.-
   9-cis-retinoate + NADPH + O2 => 4-oxo-9-cis-retinoate + H+ + H2O + NADP+  (endoplasmic reticulum)
   Genes: CYP26B1
   Evidence: PMID 12091498, 10823918

13. MAR06669, EC 2.4.1.17
   4-oxo-9-cis-retinoate + UDP-glucuronate => 4-oxo-9-cis-retinoyl-beta-glucuronide + UDP  (endoplasmic reticulum)
   Genes: UGT2B10 or UGT2A3 or UGT2B28 or UGT3A1 or UGT2B4 or UGT1A6 or UGT3A2 or UGT2B7 or UGT2A1 or UGT2B15 or UGT2B17 or UGT2B11 or UGT1A5 or UGT1A9 or UGT1A1 or UGT1A8 or UGT1A10 or UGT1A3 or UGT1A7 or UGT1A4
   Evidence: PMID 8295481

14. MAR06654, EC 1.14.14.1
   9-cis-retinal + H+ + NADPH + O2 => 4-OH-9-cis-retinal + H2O + NADP+  (endoplasmic reticulum)
   Genes: CYP1A2
   Evidence: PMID 9647871

15. MAR06656, EC 1.14.14.1
   4-OH-9-cis-retinal + H+ + NADPH + O2 => 4-oxo-9-cis-retinal + 2 H2O + NADP+  (endoplasmic reticulum)
   Genes: CYP1A2

16. MAR06673
   13-cis-retinal <=> retinal  (endoplasmic reticulum)
   Evidence: PMID 9647871

17. MAR06633, EC 1.1.1.1, 1.1.1.105
   NAD+ + retinol => H+ + NADH + retinal  (endoplasmic reticulum)
   Genes: HSD17B6 or RDH5 or ADHFE1 or SDR16C5 or ADH6 or ADH1A or ADH7 or ADH1B or ADH5 or ADH4 or ADH1C Closed in the default model.

18. MAR06636, EC 3.1.1.1, 3.1.1.3
   H2O + retinyl-ester => H+ + retinol + fatty acid pool  (cytosol)
   Genes: PNPLA4 or LIPE or PNPLA3 or LIPG or AADAC or DAGLA or RBP4 or CES5A or DAGLB or LIPC or CEL or CES3 or CES2 or PNLIP or PNPLA2 or LIPF or PNLIPRP1 or CES1 or PNLIPRP3 or PNLIPRP2 Closed in the default model.

19. MAR06630, EC 1.1.1.300
   NADP+ + retinol => H+ + NADPH + retinal  (cytosol)
   Genes: RDH11 or DHRS9 or RDH8 or RDH10 or RDH12 or DHRS3 Closed in the default model.

20. MAR06646, EC 1.2.1.36
   H2O + NAD+ + retinal => 2 H+ + NADH + retinoate  (cytosol)
   Genes: ALDH1A2 or ALDH1A1 Closed in the default model.

21. MAR06657, EC 1.14.14.1
   H+ + NADPH + O2 + retinoate => 18-hydroxy-all-trans-retinoate + H2O + NADP+  (cytosol)
   Genes: CYP3A43 or CYP2D6 or CYP3A5 or CYP2C18 or CYP2E1 or CYP2J2 or CYP19A1 or CYP1B1 or CYP2C9 or CYP2C8 or CYP1A1 or CYP1A2 or CYP4B1 or CYP2U1 or CYP3A4 or CYP3A7 or CYP2C19 or CYP2S1 or CYP4F11 or CYP4Z1 or CYP4F12 or CYP4X1 or CYP4F8 or CYP2B6 or CYP2F1 or CYP2A13 or CYP2A7 or CYP2A6
   Evidence: PMID 12091498, 10823918

22. MAR06700, EC 1.14.-.-
   H+ + NADPH + O2 + retinoate => 4-hydroxy-all-trans-retinoate + H2O + NADP+  (cytosol)
   Genes: CYP26A1

23. MAR06702, EC 1.14.-.-
   4-hydroxy-all-trans-retinoate + H+ + NADPH + O2 => 4-oxo-all-trans-retinoate + 2 H2O + NADP+  (cytosol)
   Genes: CYP26B1

24. MAR08698
   2 H+ + NADPH + retinoate => H2O + NADP+ + retinal  (cytosol) Closed in the default model.

25. MAR06648, EC 1.14.14.1
   H+ + NADPH + O2 + retinal => 4-OH-retinal + H2O + NADP+  (cytosol)
   Genes: CYP1A2
   Evidence: PMID 9647871

26. MAR06651
   retinal => 11-cis-retinal  (cytosol)
   Genes: RBP2 or RBP1

27. MAR06638, EC 1.1.1.105
   11-cis-retinal + H+ + NADH => 11-cis-retinol + NAD+  (cytosol)
   Genes: HSD17B6 or RDH5 or RDH16 or RLBP1 or DHRS4 or SDR16C5 or DHRS4L2 or RBP3 Closed in the default model.

28. MAR08711
   11-cis-retinol <=> retinol  (cytosol)

29. MAR06631, EC 1.1.1.1, 1.1.1.105
   NAD+ + retinol => H+ + NADH + retinal  (cytosol)
   Genes: HSD17B6 or RDH5 or ADHFE1 or SDR16C5 or ADH6 or ADH1A or ADH7 or ADH1B or ADH5 or ADH4 or ADH1C Closed in the default model.

30. MAR06690
   APE + H+ + H2O <=> PE-LD pool + retinal  (cytosol)

31. MAR06691
   A2PE-H2 + H2O <=> APE + H+ + retinal  (cytosol)

32. MAR06634, EC 1.14.-.-
   NADPH + O2 + retinol => 4-oxoretinol + H+ + H2O + NADP+  (cytosol)
   Genes: CYP26A1

33. MAR06641, EC 1.14.-.-
   H+ + NADPH + O2 + retinol => 4-hydroxyvitamin A1 + H2O + NADP+  (cytosol)
   Genes: CYP26B1
   Evidence: PMID 9581846

34. MAR06643
   retinol => 9-cis-retinol  (cytosol)
   Genes: RBP2 or RBP1

35. MAR06645
   retinol => 13-cis-retinol  (cytosol)
   Genes: RBP2 or RBP1 Closed in the default model.

36. MAR08709, EC 1.1.1.105
   11-cis-retinal + H+ + NADPH => 11-cis-retinol + NADP+  (cytosol)
   Genes: HSD17B6 or RDH5 or RDH16 or RLBP1 or DHRS4 or SDR16C5 or DHRS4L2 or RBP3 Closed in the default model.

37. MAR08700
   H+ + NADPH + O2 + retinoate => 4-hydroxyretinoic acid + H2O + NADP+  (cytosol)
   Genes: CYP2J2 or CYP2C9 or CYP2C8 Closed in the default model.

38. MAR06637, EC 3.1.1.64
   H2O + retinyl-ester => 11-cis-retinol + H+ + fatty acid pool  (cytosol)
   Genes: RPE65 Closed in the default model.

39. MAR06642, EC 1.14.-.-
   H+ + NADPH + O2 + retinol => 4-hydroxyvitamin A1 + H2O + NADP+  (endoplasmic reticulum)
   Genes: CYP26B1
   Evidence: PMID 9581846

40. MAR06644, EC 1.1.1.105
   9-cis-retinal + H+ + NADH => 9-cis-retinol + NAD+  (cytosol)
   Genes: HSD17B6 or RDH5 or RDH16 or RLBP1 or DHRS4 or SDR16C5 or DHRS4L2 or RBP3 Closed in the default model.

41. MAR06653, EC 1.14.14.1
   9-cis-retinal + H+ + NADPH + O2 => 4-OH-9-cis-retinal + H2O + NADP+  (cytosol)
   Genes: CYP1A2
   Evidence: PMID 9647871 Closed in the default model.

42. MAR06655, EC 1.14.14.1
   4-OH-9-cis-retinal + H+ + NADPH + O2 => 4-oxo-9-cis-retinal + 2 H2O + NADP+  (cytosol)
   Genes: CYP1A2

43. MAR06659
   9-cis-retinoate => retinoate  (cytosol)
   Evidence: PMID 9647871 Closed in the default model.

44. MAR06664, EC 1.14.-.-
   9-cis-retinoate + NADPH + O2 => 4-oxo-9-cis-retinoate + H+ + H2O + NADP+  (cytosol)
   Genes: CYP26B1
   Evidence: PMID 12091498, 10823918

45. MAR06668, EC 2.4.1.17
   4-oxo-9-cis-retinoate + UDP-glucuronate <=> 4-oxo-9-cis-retinoyl-beta-glucuronide + UDP  (cytosol)
   Genes: UGT2B10 or UGT2A3 or UGT2B28 or UGT3A1 or UGT2B4 or UGT1A6 or UGT3A2 or UGT2B7 or UGT2A1 or UGT2B15 or UGT2B17 or UGT2B11 or UGT1A5 or UGT1A9 or UGT1A1 or UGT1A8 or UGT1A10 or UGT1A3 or UGT1A7 or UGT1A4
   Evidence: PMID 8295481

46. MAR06672
   13-cis-retinal => retinal  (cytosol)
   Evidence: PMID 9647871 Closed in the default model.

47. MAR06674, EC 1.2.1.36
   13-cis-retinal + H2O + NAD+ => 2 H+ + NADH + retinoate  (endoplasmic reticulum)
   Genes: ALDH1A2 or ALDH1A1
   Evidence: PMID 10559215 Closed in the default model.

48. MAR06675, EC 1.2.1.36
   13-cis-retinal + H2O + NAD+ <=> 13-cis-retinoate + 2 H+ + NADH  (cytosol)
   Genes: ALDH1A2 or ALDH1A1
   Evidence: PMID 10559215, 11007799

49. MAR06661
   13-cis-retinoate => retinoate  (cytosol)
   Genes: GSTM1
   Evidence: PMID 9647871 Closed in the default model.

50. MAR06679, EC 2.4.1.17
   13-cis-retinoate + UDP-glucuronate => 13-cis-retinoyl-glucuronide + UDP  (cytosol)
   Genes: UGT2B10 or UGT2A3 or UGT2B28 or UGT3A1 or UGT2B4 or UGT1A6 or UGT3A2 or UGT2B7 or UGT2A1 or UGT2B15 or UGT2B17 or UGT2B11 or UGT1A5 or UGT1A9 or UGT1A1 or UGT1A8 or UGT1A10 or UGT1A3 or UGT1A7 or UGT1A4
   Evidence: PMID 10702251

51. MAR06687, EC 1.14.-.-
   13-cis-retinoate + H+ + NADPH + O2 => 5,8-epoxy-13-cis-retinoate + H2O + NADP+  (cytosol)
   Genes: CYP26B1
   Evidence: PMID 11221542

52. MAR06676, EC 1.2.1.36
   13-cis-retinal + H2O + NAD+ => 13-cis-retinoate + 2 H+ + NADH  (endoplasmic reticulum)
   Genes: ALDH1A2 or ALDH1A1
   Evidence: PMID 10559215, 11007799 Closed in the default model.

53. MAR06680, EC 2.4.1.17
   13-cis-retinoate + UDP-glucuronate => 13-cis-retinoyl-beta-D-glucuronide + UDP  (endoplasmic reticulum)
   Genes: UGT2B10 or UGT2A3 or UGT2B28 or UGT3A1 or UGT2B4 or UGT1A6 or UGT3A2 or UGT2B7 or UGT2A1 or UGT2B15 or UGT2B17 or UGT2B11 or UGT1A5 or UGT1A9 or UGT1A1 or UGT1A8 or UGT1A10 or UGT1A3 or UGT1A7 or UGT1A4
   Evidence: PMID 10702251

54. MAR06682, EC 1.14.-.-
   13-cis-retinoate + H+ + NADPH + O2 => 4-oxo-13-cis-retinoate + H2O + NADP+  (endoplasmic reticulum)
   Genes: CYP26B1
   Evidence: PMID 12091498, 10823918

55. MAR08717, EC 2.4.1.17
   13-cis-retinoate + UDP-glucuronate => 13-cis-retinoyl-glucuronide + UDP  (endoplasmic reticulum)
   Genes: UGT1A1 or UGT1A8 or UGT1A10 Closed in the default model.

56. MAR06677, EC 1.14.-.-
   13-cis-retinal + H+ + NADPH + O2 => 4-OH-13-cis-retinal + H2O + NADP+  (cytosol)
   Genes: CYP26A1
   Evidence: PMID 9647871

57. MAR06678, EC 1.14.-.-
   13-cis-retinal + H+ + NADPH + O2 => 4-OH-13-cis-retinal + H2O + NADP+  (endoplasmic reticulum)
   Genes: CYP26A1
   Evidence: PMID 9647871

58. MAR06692
   A2PE-H2 + FAD <=> A2PE + FADH2  (cytosol)

59. MAR06693
   A2PE + H2O <=> H+ + N-retinylidene-N-retinylethanolamine + phosphatidate-LD-PE pool  (cytosol)

60. MAR08697, EC 3.1.6.14
   beta-carotene + O2 => 2 retinal  (cytosol)
   Genes: BCO1

61. MAR08699
   13-cis-retinal + H2O + NADP+ => 13-cis-retinoate + 2 H+ + NADPH  (cytosol) Closed in the default model.

62. MAR08702
   9-cis-retinal => retinal  (cytosol) Closed in the default model.

63. MAR08710, EC 1.1.1.315
   13-cis-retinal + H+ + NADH => 13-cis-retinol + NAD+  (cytosol)
   Genes: RDH5 Closed in the default model.

Genes: RDH11, DHRS9, RDH8, RDH10, RDH12, DHRS3, HSD17B6, RDH5, ADHFE1, SDR16C5, ADH6, ADH1A, ADH7, ADH1B, ADH5, ADH4, ADH1C, CYP26A1, PNPLA4, LIPE, PNPLA3, LIPG, AADAC, DAGLA, RBP4, CES5A, DAGLB, LIPC, CEL, CES3, CES2, PNLIP, PNPLA2, LIPF, PNLIPRP1, CES1, PNLIPRP3, PNLIPRP2, RPE65, RDH16, RLBP1, DHRS4, DHRS4L2, RBP3, CYP26B1, RBP2, RBP1, ALDH1A2, ALDH1A1, CYP1A2, CYP3A43, CYP2D6, CYP3A5, CYP2C18, CYP2E1, CYP2J2, CYP19A1, CYP1B1, CYP2C9, CYP2C8, CYP1A1, CYP4B1, CYP2U1, CYP3A4, CYP3A7, CYP2C19, CYP2S1, CYP4F11, CYP4Z1, CYP4F12, CYP4X1, CYP4F8, CYP2B6, CYP2F1, CYP2A13, CYP2A7, CYP2A6, GSTM1, UGT2B10, UGT2A3, UGT2B28, UGT3A1, UGT2B4, UGT1A6, UGT3A2, UGT2B7, UGT2A1, UGT2B15, UGT2B17, UGT2B11, UGT1A5, UGT1A9, UGT1A1, UGT1A8, UGT1A10, UGT1A3, UGT1A7, UGT1A4, BCO1